Taurine and hypotaurine metabolism in Klebsiella pneumoniae UHKPC05
Subsystem of AGORA2 Klebsiella pneumoniae UHKPC05, a genome-scale metabolic model of Klebsiella pneumoniae UHKPC05, version 2.01. It holds 3 reactions and 7 genes.
Reactions are grouped by the subsystem they have in other AGORA2 strains.

1. 3-Sulfoalanine Carboxy-Lyase, EC 4.1.1.15, 4.1.1.29
   L-cysteate(1-) + H+ → CO2 + Taurine  (cytoplasm)
   Genes: WP_002916576.1

2. L-arginine:taurine amidinotransferase
   L-arginine + Taurine ⇌ Ornithine + Taurocyamine  (cytoplasm)
   Genes: WP_002887897.1 or Y968_RS07220 or WP_002913732.1 or Y968_RS26285 or Y968_RS11680

3. Hypotaurine:NAD+ Oxidoreductase
   H2O + Hypotaurine + NAD+ ⇌ H+ + NADH + Taurine  (cytoplasm)
   Genes: WP_002921271.1

Genes: WP_002916576.1, WP_002887897.1, Y968_RS07220, WP_002913732.1, Y968_RS26285, Y968_RS11680, WP_002921271.1